Pyrimidine metabolism in Phascolarctobacterium sp. CAG:266
Subsystem of 1262915.0 (lanl/friendlyNets), a genome-scale metabolic model of Phascolarctobacterium sp. CAG:266. It holds 48 reactions and 28 genes.
The model file names no subsystems; reactions are grouped by the subsystem or pathway that their identifiers have in BiGG, VMH, KEGG or MetaCyc, so a group may be only a fragment of its pathway.

1. ATP:CMP phosphotransferase, EC 2.7.4.14, 2.7.4.25
   ATP + CMP + H+ <=> ADP + CDP  (cytosol)
   Genes: CDB34909.1

2. ATP:CDP phosphotransferase, EC 2.7.4.6
   ATP + CDP <=> ADP + CTP  (cytosol)
   Genes: CDB35072.1

3. 2'-Deoxyuridine 5'-triphosphate:oxydized-thioredoxin 2'-oxidoreductase, EC 1.17.4.2
   trdrd + CTP => trdox + H2O + dCTP  (cytosol)
   Genes: CDB36241.1 or CDB35897.1 or CDB36202.1

4. ATP:dCDP phosphotransferase, EC 2.7.4.6
   dCDP + ATP <=> dCTP + ADP  (cytosol)
   Genes: CDB35072.1

5. dCTP:cytidine 5'-phosphotransferase, EC 2.7.1.48
   Cytidine + dCTP <=> CMP + H+ + dCDP  (cytosol)
   Genes: CDB35003.1

6. ATP:dCMP phosphotransferase, EC 2.7.4.14, 2.7.4.25
   dCMP + ATP + H+ <=> ADP + dCDP  (cytosol)
   Genes: CDB34909.1

7. dCTP:uridine 5'-phosphotransferase, EC 2.7.1.48
   Uridine + dCTP <=> H+ + UMP + dCDP  (cytosol)
   Genes: CDB35003.1

8. dATP:uridine 5'-phosphotransferase, EC 2.7.1.48
   dATP + Uridine <=> dADP + H+ + UMP  (cytosol)
   Genes: CDB35003.1

9. Uridine 5'-monophosphate phosphohydrolase, EC 3.1.3.5
   H2O + UMP => Phosphate + Uridine  (cytosol)
   Genes: CDB34782.1 or CDB34781.1

10. dTTP:uridine 5'-phosphotransferase, EC 2.7.1.48
   Uridine + TTP => H+ + UMP + dTDP  (cytosol)
   Genes: CDB35003.1

11. dGTP:uridine 5'-phosphotransferase, EC 2.7.1.48
   dGTP + Uridine <=> H+ + UMP + dGDP  (cytosol)
   Genes: CDB35003.1

12. ATP:UMP phosphotransferase, EC 2.7.4.14, 2.7.4.22, 2.7.4.4
   ATP + H+ + UMP <=> ADP + UDP  (cytosol)
   Genes: CDB35350.1

13. dUTP:uridine 5'-phosphotransferase, EC 2.7.1.48
   Uridine + dUTP <=> H+ + UMP + dUDP  (cytosol)
   Genes: CDB35003.1

14. dUTP:cytidine 5'-phosphotransferase, EC 2.7.1.48
   dUTP + Cytidine <=> dUDP + CMP + H+  (cytosol)
   Genes: CDB35003.1

15. ATP:dUDP phosphotransferase, EC 2.7.4.6
   ATP + dUDP <=> ADP + dUTP  (cytosol)
   Genes: CDB35072.1

16. dUTP nucleotidohydrolase, EC 3.6.1.19, 3.6.1.23
   H2O + dUTP => PPi + 2 H+ + dUMP  (cytosol)
   Genes: CDB35853.1

17. ATP:dUMP phosphotransferase, EC 2.7.4.4, 2.7.4.9
   ATP + H+ + dUMP <=> ADP + dUDP  (cytosol)
   Genes: CDB35878.1

18. 2'-Deoxyuridine 5'-monophosphate phosphohydrolase, EC 3.1.3.5
   H2O + dUMP => Deoxyuridine + Phosphate  (cytosol)
   Genes: CDB34782.1 or CDB34781.1

19. 5,10-methylenetetrahydrofolate,NADPH:dUMP C-methyltransferase, EC 2.1.1.148
   5-10-Methylenetetrahydrofolate + dUMP + FADH2 => FAD + H+ + Tetrahydrofolate + dTMP  (cytosol)

20. Thymidylate 5'-phosphohydrolase, EC 3.1.3.35, 3.1.3.5
   dTMP + H2O => Thymidine + Phosphate  (cytosol)
   Genes: CDB34782.1 or CDB34781.1

21. ATP:dTMP phosphotransferase, EC 2.7.4.12, 2.7.4.13, 2.7.4.9
   ATP + H+ + dTMP <=> ADP + dTDP  (cytosol)
   Genes: CDB35878.1

22. ATP:dTDP phosphotransferase, EC 2.7.4.6
   ATP + dTDP <=> ADP + TTP  (cytosol)
   Genes: CDB35072.1

23. dTTP:cytidine 5'-phosphotransferase, EC 2.7.1.48
   TTP + Cytidine => CMP + H+ + dTDP  (cytosol)
   Genes: CDB35003.1

24. dGTP:cytidine 5'-phosphotransferase, EC 2.7.1.48
   dGTP + Cytidine <=> CMP + H+ + dGDP  (cytosol)
   Genes: CDB35003.1

25. UTP:uridine 5'-phosphotransferase, EC 2.7.1.48
   UTP + Uridine => UDP + H+ + UMP  (cytosol)
   Genes: CDB35003.1

26. Uridine:phosphate alpha-D-ribosyltransferase, EC 2.4.2.2, 2.4.2.3
   Phosphate + Uridine <=> Ribose 1-phosphate + Uracil  (cytosol)
   Genes: CDB36205.1

27. UMP:diphosphate phospho-alpha-D-ribosyltransferase, EC 2.4.2.9
   Uracil + PRPP => PPi + H+ + UMP  (cytosol)
   Genes: CDB35611.1 and CDB34695.1

28. dATP:cytidine 5'-phosphotransferase, EC 2.7.1.48
   dATP + Cytidine <=> CMP + H+ + dADP  (cytosol)
   Genes: CDB35003.1

29. NADPH:oxidized-thioredoxin oxidoreductase, EC 1.6.4.5, 1.8.1.9
   NADPH + H+ + trdox <=> NADP + trdrd  (cytosol)
   Genes: CDB34766.1

30. 2'-Deoxyuridine 5'-triphosphate:oxydized-thioredoxin 2'-oxidoreductase, EC 1.17.4.2
   UTP + trdrd => H2O + dUTP + trdox  (cytosol)
   Genes: CDB36241.1 or CDB35897.1 or CDB36202.1

31. CTP diphosphohydrolase (diphosphate-forming), EC 3.6.1.-, 3.6.1.65, 3.6.1.8
   H2O + CTP => PPi + CMP + 2 H+  (cytosol)
   Genes: CDB35246.1

32. ATP:2'-deoxy-5-hydroxymethylcytidine-5'-diphosphate phosphotransferase, EC 2.7.4.6
   2'-Deoxy-5-hydroxymethylcytidine-5'-diphosphate + ATP => 2'-Deoxy-5-hydroxymethylcytidine-5'-triphosphate + ADP  (cytosol)
   Genes: CDB35072.1

33. 2'-Deoxycytidine 5'-monophosphate phosphohydrolase, EC 3.1.3.-, 3.1.3.5
   H2O + dCMP => Phosphate + Deoxycytidine  (cytosol)
   Genes: CDB34782.1 or CDB34781.1

34. Cytosine aminohydrolase, EC 3.5.4.1
   Cytosine + H2O + H+ => Uracil + NH3  (cytosol)
   Genes: CDB34916.1

35. dCMP aminohydrolase, EC 3.5.4.12
   H2O + H+ + dCMP => dUMP + NH3  (cytosol)
   Genes: CDB34694.1

36. (S)-Dihydroorotate amidohydrolase, EC 3.5.2.3
   S-Dihydroorotate + H2O <=> N-Carbamoyl-L-aspartate + H+  (cytosol)
   Genes: CDB35162.1

37. Cytidine-5'-monophosphate phosphohydrolase, EC 3.1.3.5, 3.1.3.91
   H2O + CMP => Phosphate + Cytidine  (cytosol)
   Genes: CDB34782.1 or CDB34781.1

38. 5-Methylcytosine aminohydrolase, EC 3.5.4.1
   5-Methylcytosine + H2O + H+ => Thymine + NH3  (cytosol)
   Genes: CDB34916.1

39. P1,P4-bis(5'-uridyl)-tetraphosphate uridylohydrolase, EC 3.6.1.17
   UppppU + H2O => UTP + H+ + UMP  (cytosol)
   Genes: CDB35702.1

40. Uridine triphosphate pyrophosphohydrolase, EC 3.6.1.19, 3.6.1.8
   H2O + UTP => PPi + 2 H+ + UMP  (cytosol)
   Genes: CDB35246.1

41. UTP:L-glutamine amido-ligase (ADP-forming), EC 6.3.4.2
   H2O + ATP + L-Glutamine + UTP => ADP + Phosphate + L-Glutamate + CTP + 2 H+  (cytosol)
   Genes: CDB35251.1

42. UTP:ammonia ligase(ADP-forming), EC 6.3.4.2
   ATP + NH3 + UTP => ADP + Phosphate + CTP + 2 H+  (cytosol)
   Genes: CDB35251.1

43. ATP:UDP phosphotransferase, EC 2.7.4.6
   ATP + UDP <=> ADP + UTP  (cytosol)
   Genes: CDB35072.1

44. hydrogen-carbonate:L-glutamine amido-ligase (ADP-forming, carbamate-phosphorylating), EC 6.3.5.5
   H2O + 2 ATP + L-Glutamine + H2CO3 => 2 ADP + Phosphate + L-Glutamate + 2 H+ + Carbamoylphosphate  (cytosol)
   Genes: CDB35164.1 and CDB35163.1

45. Carbamoyl-phosphate:L-aspartate carbamoyltransferase, EC 2.1.3.2
   L-Aspartate + Carbamoylphosphate => Phosphate + H+ + N-Carbamoyl-L-aspartate  (cytosol)
   Genes: CDB35161.1

46. (S)-dihydroorotate:NAD+ oxidoreductase, EC 1.3.1.14, 1.3.3.2
   NAD + S-Dihydroorotate <=> NADH + H+ + Orotate  (cytosol)
   Genes: CDB35165.1 or CDB35166.1

47. Orotidine-5'-phosphate:diphosphate phospho-alpha-D-ribosyl-transferase, EC 2.4.2.10
   Orotate + PRPP => PPi + H+ + Orotidylic acid  (cytosol)
   Genes: CDB35168.1

48. orotidine-5'-phosphate carboxy-lyase (UMP-forming), EC 4.1.1.23
   Orotidylic acid + H+ => CO2 + UMP  (cytosol)
   Genes: CDB35167.1